Pathway: Exopolysaccharide biosynthesis - Nostoc sp. UHCC 0870
KEGG pathway nosc00543
Organism: Nostoc sp. UHCC 0870 (Prokaryotes > Bacteria > Cyanobacteriota > Nostoc)
Projected from a reference pathway through KEGG orthologs, so not all of it need apply to this organism.
Only part of this genome's gene assignments is listed here.
Class: Metabolism > Glycan biosynthesis and metabolism

[Genes]
* hpsU (L6494_15735): putative colanic acid biosynthesis acetyltransferase WcaF [K03818; EC 2.3.1.-]
* L6494_13840: hypothetical protein [K19294]
